680.0 (lanl/friendlyNets), a genome-scale metabolic model of Vibrio campbellii: subsystems with one or two reactions
The model file names no subsystems; reactions are grouped by the subsystem or pathway that their identifiers have in BiGG, VMH, KEGG or MetaCyc, so a group may be only a fragment of its pathway.

Biosynthesis of siderophore group nonribosomal peptides
- H2O + Isochorismate => Pyruvate + 2,3-Dihydroxy-2,3-dihydrobenzoate in the cytosol. Isochorismate pyruvate-hydrolase (EC 3.3.2.1), encoded by WP_077261566.1 or WP_005433527.1 or WP_045402871.1 or WP_038891826.1.
- NAD + 2,3-Dihydroxy-2,3-dihydrobenzoate => NADH + 2,3-Dihydroxybenzoate + H+ in the cytosol. 2,3-dihydro-2,3-dihydroxybenzoate:NAD+ oxidoreductase (EC 1.3.1.28), encoded by WP_077261779.1.

S-adenosyl-L-methionine cycle I
- S-Ribosylhomocysteine => Homocysteine + 4-5-dihydroxy-2-3-pentanedione in the cytosol. S-ribosylhomocysteine lyase (EC 4.4.1.21), encoded by luxS.

glycerol-3-phosphate to cytochrome bo oxidase electron transfer
- Glycerol-3-phosphate + Ubiquinone-8 => Glycerone-phosphate + Ubiquinol-8 in the cytosol. sn-glycerol 3-phosphate:ubiquinone-8 oxidoreductase (EC 1.1.5.3, 1.1.99.5), encoded by WP_077262249.1.
- Glycerol-3-phosphate + 2-Demethylmenaquinone 8 => Glycerone-phosphate + 2-Demethylmenaquinol 8 in the cytosol. anaerobic glycerol-3-phosphate dehydrogenase (EC 1.1.5.3, 1.1.99.5), encoded by WP_077262249.1.

superpathway of (Kdo)2-lipid A biosynthesis
- D-Arabinose5-phosphate <=> D-Ribulose5-phosphate in the cytosol. D-arabinose-5-phosphate aldose-ketose-isomerase (EC 5.3.1.13), encoded by WP_077262165.1.

(aminomethyl)phosphonate degradation
- H2O + PPi => 2 Phosphate + H+ in the cytosol. diphosphate phosphohydrolase (EC 3.6.1.1), encoded by WP_045402442.1 or C1N50_RS10330.

Lipid A-core biosynthesis (E. coli K-12)
- kdo2-lipid a + ADP-L-glycero-D-manno-heptose + 3 H+ <=> heptosyl-kdo2-lipidA + ADP in the cytosol. heptosyltransferase I (LPS core synthesis) (EC 2.4.-.-), encoded by WP_005428201.1.
- ADP-L-glycero-D-manno-heptose + heptosyl-kdo2-lipidA <=> heptosyl-heptosyl-kdo2-lipidA + ADP in the cytosol. heptosyltransferase II (LPS core synthesis) (EC 2.-.-.-), encoded by WP_077261985.1.

Taurine and hypotaurine metabolism
- ATP + Acetate <=> Acetylphosphate + ADP in the cytosol. ATP:acetate phosphotransferase (EC 2.7.2.1, 2.7.2.15), encoded by WP_005428703.1 or C1N50_RS05340.
- Phosphate + Acetyl-CoA <=> CoA + Acetylphosphate in the cytosol. acetyl-CoA:phosphate acetyltransferase (EC 2.3.1.8), encoded by WP_005433245.1.

spermine and spermidine degradation I
- Spermidine + Acetyl-CoA => N1-Acetylspermidine + CoA + H+ in the cytosol. Spermidine acetyltransferase (EC 2.3.1.57), encoded by WP_005426408.1.

Inositol phosphate metabolism
- Inositol 1-phosphate + H2O => L-Inositol + Phosphate in the cytosol. 1D-myo-Inositol 1-phosphate phosphohydrolase (EC 3.1.3.25), encoded by suhB.
- Inositol 4-phosphate + H2O => Phosphate + L-Inositol in the cytosol. 1D-myo-Inositol 4-phosphate phosphohydrolase (EC 3.1.3.25), encoded by suhB.

sporopollenin precursors biosynthesis
- Lauroyl-CoA + H2O => CoA + H+ + ddca in the cytosol. lauroyl-CoA hydrolase (EC 3.1.2.2), encoded by WP_038891543.1.

Cyanoamino acid metabolism
- L-3-Cyanoalanine + L-Glutamate <=> gamma-Glutamyl-beta-cyanoalanine + H2O in the cytosol. (5-Glutamyl)-peptide:amino-acid 5-glutamyltransferase (EC 2.3.2.2), encoded by WP_077261917.1 or WP_077262072.1.

Phosphonate and phosphinate metabolism
- Ciliatine + Pyruvate <=> L-Alanine + Phosphonoacetaldehyde in the cytosol. (2-Aminoethyl)phosphonate:pyruvate aminotransferase (EC 2.6.1.37), encoded by WP_077263421.1.
- Phosphonoacetaldehyde + H2O => Phosphate + H+ + Acetaldehyde in the cytosol. 2-Phosphonoacetaldehyde phosphonohydrolase (EC 3.11.1.1), encoded by WP_077263423.1.

L-lysine biosynthesis I
- L-Aspartate4-semialdehyde + Pyruvate => Dihydrodipicolinate + 2 H2O + H+ in the cytosol. L-Aspartate-4-semialdehyde hydro-lyase (adding pyruvate and cyclizing) (EC 4.2.1.52), encoded by dapA.

glycerol degradation I
- Glycerol [cytosol] <=> Glycerol [extracellular space]. glycerol transport in/out via diffusion reversible, encoded by WP_077262251.1.

superpathway of phospholipid biosynthesis I (bacteria)
- Glycerol-3-phosphate + strcoa => CoA + 1-octadecanoyl-sn-glycerol 3-phosphate in the cytosol. acyl-CoA:sn-glycerol-3-phosphate 1-O-acyltransferase (EC 2.3.1.15), encoded by plsB.

Aminobenzoate degradation
- Benzamide + H2O => Benzoate + NH3 in the cytosol. Acylamide aminohydrolase (EC 3.5.1.4), encoded by WP_077261684.1.
- 4-Nitrophenyl phosphate + H2O => PNP + Phosphate in the cytosol. 4-Nitrophenyl phosphate phosphohydrolase (EC 3.1.3.1, 3.1.3.2, 3.1.3.41), encoded by WP_077263181.1 or WP_077262704.1 or WP_077262358.1 or WP_077263228.1.

Carbon fixation pathways in prokaryotes
- Acrylyl-CoA + NADPH <=> NADP + Propionyl-CoA in the cytosol. propanoyl-CoA:NADP+ 2-oxidoreductase (EC 1.3.1.-, 1.3.1.84), encoded by WP_009708064.1.
- Fumarate + FADH2 => FAD + Succinate + H+ in the cytosol. Succinate:(acceptor) oxidoreductase (EC 1.3.99.1), encoded by frdC or WP_005425034.1 or sdhD or WP_077261793.1.

Lipoic acid metabolism
- Lipoate + ATP => Lipoyl-AMP + PPi in the cytosol. ATP:lipoate adenylyltransferase (EC 2.7.7.63), encoded by WP_077262846.1.
- (R)-Lipoic acid + ATP => PPi + Lipoyl-AMP in the cytosol. ATP:lipoate adenylyltransferase (EC 2.7.7.63), encoded by WP_077262846.1.

superoxide radicals degradation
- O2 + H2O2 => 2 O2- + 2 H+ in the cytosol. Superoxide:superoxide oxidoreductase (EC 1.15.1.1), encoded by WP_077262108.1 or WP_077262781.1 or WP_005536241.1.

choline-O-sulfate degradation
- Choline sulfate + H2O => Sulfate + H+ + Choline in the cytosol. Choline sulfate sulfohydrolase (EC 3.1.6.6), encoded by WP_077262638.1.

Geraniol degradation
- Geranoyl-CoA + ATP + H2CO3 => Isohexenyl-glutaconyl-CoA + ADP + Phosphate + H+ in the cytosol. Geranoyl-CoA:carbon-dioxide ligase (ADP-forming) (EC 6.4.1.5), encoded by WP_077261476.1.
- 3-Hydroxy-3-(4-methylpent-3-en-1-yl)glutaryl-CoA <=> 7-Methyl-3-oxo-6-octenoyl-CoA + Acetate in the cytosol. 3-hydroxy-3-(4-methylpent-3-en-1-yl)glutaryl-CoA acetate-lyase (7-methyl-3-oxooct-6-enoyl-CoA-forming) (EC 4.1.3.26, 4.1.3.4), encoded by WP_077263212.1.

Aminoacyl-tRNA biosynthesis
- tRNA(Pro) + ATP + L-Proline => L-Prolyl-tRNA(Pro) + PPi + AMP + 2 H+ in the cytosol. L-Proline:tRNA(Pro) ligase (AMP-forming) (EC 6.1.1.15), encoded by WP_010449796.1.

rubber biosynthesis
- Isopentenyldiphosphate + Farnesyldiphosphate => trans,trans,cis-Geranylgeranyl diphosphate + PPi + H+ in the cytosol. Farnesyl diphosphate:Isopentenyl diphosphate farnesyl cistransferase (EC 2.5.1.-), encoded by C1N50_RS04175.

glycerol degradation V
- Glycerone + Phosphoenolpyruvate <=> Pyruvate + Glycerone-phosphate in the cytosol. Phosphoenolpyruvate:glycerone phosphotransferase (EC 2.7.1.121), encoded by C1N50_RS12440.

formaldehyde oxidation II (glutathione-dependent)
- NADP + S-(Hydroxymethyl)glutathione <=> NADPH + H+ + S-Formylglutathione in the cytosol. S-(hydroxymethyl)glutathione:NADP+ oxidoreductase (EC 1.1.1.284), encoded by WP_045371086.1.

heterolactic fermentation
- NAD + 6-Phospho-D-gluconate => NADH + CO2 + D-Ribulose5-phosphate in the cytosol. rxn11040 (EC 1.1.1.343, 1.1.1.44), encoded by gnd.

ATP biosynthesis
- ADP [cytosol] + Phosphate [cytosol] + 4 H+ [extracellular space] <=> H2O [cytosol] + ATP [cytosol] + 3 H+ [cytosol]. F(1)-ATPase (EC 3.6.3.14, 7.1.2.2), encoded by atpE or atpE or atpB or WP_005533315.1 or ((atpH or WP_077262975.1) and (WP_005429792.1 or WP_077262977.1) and (C1N50_RS21640 or C1N50_RS16545) and (WP_038892413.1 or atpG) and (WP_077262978.1 or C1N50_RS16505) and (WP_077262976.1 or atpA)) or WP_077262059.1 or C1N50_RS21625.
- ADP [cytosol] + Phosphate [cytosol] + 4 H+ [extracellular space] => H2O [cytosol] + ATP [cytosol] + 3 H+ [cytosol]. coupling factors (F0, F1 and CF1) (EC 3.6.3.14, 7.1.2.2), no gene assigned.

adenosylcobalamin biosynthesis II (aerobic)
- S-Adenosyl-L-methionine + UroporphyrinogenIII <=> Precorrin 1 + S-Adenosyl-homocysteine + H+ in the cytosol. S-adenosyl-L-methionine:uroporphyrinogen-III C-methyltransferase (EC 2.1.1.107), encoded by WP_038891277.1 or WP_196774572.1 or WP_038890465.1.
- S-Adenosyl-L-methionine + Precorrin 1 <=> S-Adenosyl-homocysteine + Precorrin 2 in the cytosol. S-adenosyl-L-methionine:precorrin-1 C-methyltransferase (EC 2.1.1.107), encoded by WP_038891277.1 or WP_196774572.1 or WP_038890465.1.

D-Alanine metabolism
- L-Alanine <=> D-Alanine in the cytosol. alanine racemase (EC 5.1.1.1), encoded by WP_086371208.1.
- ATP + 2 D-Alanine => ADP + Phosphate + H+ + Ala-Ala in the cytosol. D-AlanineD-Alanine ligase (ADP-forming) (EC 6.3.2.4), encoded by C1N50_RS20395.

Butanoate metabolism
- ATP + CoA + Acetoacetate => PPi + AMP + H+ + Acetoacetyl-CoA in the cytosol. Acetoacetate:CoA ligase (AMP-forming) (EC 6.2.1.16), encoded by WP_077263229.1 or WP_077262229.1 or fadD or WP_038890863.1 or WP_077261726.1.

superpathway of methylglyoxal degradation
- D-Lactate + Ubiquinone-8 => Pyruvate + Ubiquinol-8 in the cytosol. D-lactate dehydrogenase (EC 1.1.-.-, 1.1.2.4, 1.1.5.-), encoded by WP_077263468.1 or WP_077263052.1.

aerobic respiration I (cytochrome c)
- NADH + H+ + Ubiquinone-8 => NAD + Ubiquinol-8 in the cytosol. dihydronicotinamide adenine dinucleotide-coenzyme Q reductase (EC 1.6.5.2, 1.6.5.3, 1.6.5.9), encoded by C1N50_RS11535 or WP_077262437.1 or WP_045370672.1 or WP_077262191.1 or WP_077262641.1 or WP_077263322.1.
- Succinate + Ubiquinone-8 <=> Fumarate + Ubiquinol-8 in the cytosol. fumarate reductase complex (i.e. FRD, involved in anaerobic respiration, repressed in aerobic respiration) (EC 1.3.5.1, 1.3.99.1), encoded by WP_005425032.1 or WP_005448312.1 or (WP_005425034.1 and sdhD and WP_077261793.1 and frdC) or C1N50_RS12140 or sdhA.

Biosynthesis of unsaturated fatty acids
- H2O + strcoa => CoA + H+ + ocdca in the cytosol. Stearoyl-CoA hydrolase (EC 3.1.2.2), encoded by WP_038891543.1.

ophiobolin F biosynthesis
- Geranylgeranyl diphosphate + Isopentenyldiphosphate => pendp + PPi + H+ in the cytosol. geranylgeranyl-diphosphate:isopentenyl-diphosphate transtransferase (EC 2.5.1.81), encoded by ispB.

long-chain fatty acid activation
- ATP + CoA + ocdca => PPi + AMP + H+ + strcoa in the cytosol. acyl-coenzyme A ligase (EC 6.2.1.3), encoded by WP_077262229.1 or fadD or WP_038890863.1 or WP_077261726.1.
- ATP + CoA + Myristic acid => PPi + AMP + H+ + Myristoyl-CoA in the cytosol. acyl-coenzyme A ligase (EC 6.2.1.3), encoded by WP_077262229.1 or fadD or WP_038890863.1 or WP_077261726.1.

Synthesis and degradation of ketone bodies
- HMG-CoA <=> Acetyl-CoA + Acetoacetate in the cytosol. (S)-3-hydroxy-3-methylglutaryl-CoA acetoacetate-lyase (acetyl-CoA-forming) (EC 4.1.3.4), encoded by WP_077263212.1.

L-valine degradation I
- FADH2 + Methacrylyl-CoA => FAD + H+ + Isobutyryl-CoA in the cytosol. isobutyryl-CoA dehydrogenase (EC 1.3.8.-), encoded by WP_077263207.1.

Styrene degradation
- Acrylamide + H2O => Acrylate + NH3 in the cytosol. AMID5 (EC 3.5.1.4), encoded by WP_077261684.1.

superpathway of histidine, purine, and pyrimidine biosynthesis
- S-Dihydroorotate + Ubiquinone-8 => Orotate + Ubiquinol-8 in the cytosol. (S)-dihydroorotate:quinone oxidoreductase (EC 1.3.3.1, 1.3.5.2), encoded by pyrD.

9-decynoate biosynthesis
- Decanoate + ATP + ACP => PPi + AMP + H+ + Decanoyl-ACP in the cytosol. acyl-[acyl-carrier-protein] synthetase  (n-C10:0) (EC 6.2.1.20), encoded by WP_077261758.1 or WP_077263269.1 or acpP.

muropeptide degradation
- L-alanine-D-glutamate <=> L-alanine-L-glutamate in the cytosol. L-alanyl-gamma-glutamate epimerase (EC 5.1.1.-, 5.1.1.20), encoded by WP_047476405.1.

sedoheptulose bisphosphate bypass
- ATP + Sedoheptulose7-phosphate => ADP + H+ + Sedoheptulose 1,7-bisphosphate in the cytosol. ATP:Sedoheptulose 7-phosphate 1-phosphotransferase (EC 2.7.1.11), encoded by pfkA.

superpathway of purine nucleotides de novo biosynthesis II
- ATP + Formate + GAR => ADP + Phosphate + H+ + N-Formyl-GAR in the cytosol. glycinamide ribonucleotide transformylase (EC 2.1.2.-), encoded by WP_077261553.1.

pentose phosphate pathway (oxidative branch) I
- NADP + D-glucose-6-phosphate <=> NADPH + H+ + 6-phospho-D-glucono-1-5-lactone in the cytosol. D-glucose-6-phosphate:NADP+ 1-oxidoreductase (EC 1.1.1.363, 1.1.1.49), encoded by zwf.

beta-alanine biosynthesis II
- ATP + CoA + Propionate => PPi + AMP + H+ + Propionyl-CoA in the cytosol. Propanoate:CoA ligase (AMP-forming) (EC 6.2.1.1, 6.2.1.17), encoded by WP_077261421.1.

thiamine diphosphate biosynthesis I (E. coli)
- (2R,5Z)-4-methyl-5-[2-(phosphonatooxy)ethylidene]-2,5-dihydro-1,3-thiazole-2-carboxylate + 2 H+ + 4-Amino-2-methyl-5-diphosphomethylpyrimidine => CO2 + PPi + Thiamine phosphate in the cytosol. thiamin phosphate synthase (EC 2.5.1.3), encoded by WP_077262065.1 or WP_077262519.1.

base-degraded thiamine salvage
- (4-amino-2-methylpyrimidin-5-yl)methanaminium + H2O + H+ <=> NH3 + Toxopyrimidine in the cytosol. 4-amino-5-aminomethyl-2-methylpyrimidine aminohydrolase (EC 3.5.99.2), encoded by WP_033907186.1.

thiazole biosynthesis II (aerobic bacteria)
- Adenylated-ThiS-Proteins + PPi => ATP + C-terminal Gly-Gly residue in the cytosol. ATP:[ThiS] adenylyltransferase (EC 2.7.7.73, 2.7.7.M15), encoded by WP_077262066.1.
- 2 H2O + H+ + (2R,5Z)-4-methyl-5-[2-(phosphonatooxy)ethylidene]-2,5-dihydro-1,3-thiazole-2-carboxylate + C-terminal Gly-Gly residue => Iminoglycine + C-terminal Gly-NH-CH(2)-C(O)SH residue + 1-deoxy-D-xylulose5-phosphate in the cytosol. thiazole synthase (EC 2.8.1.10), encoded by WP_045459250.1.

bis(guanylyl molybdenum cofactor) biosynthesis
- H+ + Molybdopterin + Mo-molybdopterin <=> H2O + bis(molybdenum cofactor) in the cytosol. rxn41683_c0, encoded by WP_005427804.1.
- bis(molybdenum cofactor) + 2 GTP <=> bis(guanylyl molybdopterin) cofactor + 2 PPi in the cytosol. rxn44539_c0 (EC 2.7.7.77), encoded by WP_005427804.1.

prenylated FMNH2 biosynthesis
- FMNH2 + DMAP <=> 3,3,4,5-tetramethyl-7-[(2S,3S,4R)-2,3,4-trihydroxy-5-(phosphonatooxy)pentyl]-2,3-dihydro-1H,7H-naphtho[1,8-fg]pteridine-9,11(8H,10H)-dione + Phosphate in the cytosol. rxn46694_c0 (EC 2.5.1.129), encoded by WP_077261935.1.

biotin biosynthesis II
- L-Lysine + 8-Amino-7-oxononanoate <=> Allysine + 7-8-Diaminononanoate in the cytosol. L-lysine:8-amino-7-oxononanoate aminotransferase (EC 2.6.1.105), encoded by WP_077261657.1.

thiazole biosynthesis I (facultative anaerobic bacteria)
- NADPH + S-Adenosyl-L-methionine + L-Tyrosine <=> p-Cresol + NADP + L-Methionine + 5'-Deoxyadenosine + Iminoglycine in the cytosol. rxn42709_c0 (EC 4.1.99.19), encoded by WP_077262067.1.

guanylyl molybdenum cofactor biosynthesis
- GTP + Mo-molybdopterin <=> MGD + PPi in the cytosol. MobA (EC 2.7.7.77), encoded by WP_005427804.1.

pyruvate fermentation to acetate and lactate I
- NAD + CoA + Pyruvate => NADH + CO2 + Acetyl-CoA in the cytosol. pyruvate:NAD+ 2-oxidoreductase (CoA-acetylating) (EC 1.2.1.-, 1.2.1.M10, 1.2.4.1), encoded by WP_077262136.1 or aceE or WP_005446266.1 or WP_077262201.1.

bis(tungstenpterin) cofactor biosynthesis
- tungstate [extracellular space] + H2O [cytosol] + ATP [cytosol] => tungstate [cytosol] + ADP [cytosol] + Phosphate [cytosol] + H+ [cytosol]. tungstate transport via ABC system (periplasm) (EC 7.3.2.g), encoded by C1N50_RS08800 or C1N50_RS08795 or WP_077261465.1.

methylerythritol phosphate pathway I
- Oxidized-flavodoxins + H2O + 1-Hydroxy-2-methyl-2-butenyl 4-diphosphate <=> Reduced-flavodoxins + 2 H+ + 2-C-methyl-D-erythritol2-4-cyclodiphosphate in the cytosol. rxn43581_c0 (EC 1.17.7.3), encoded by ispG.

lipoate biosynthesis and incorporation III (Bacillus)
- Gcv-H + Octanoyl-ACP <=> N(6)-octanoyl-L-lysine residue + H+ + ACP in the cytosol. octanoyl:GcvH transferase (EC 2.3.1.181), encoded by lipB.

pyoverdine I biosynthesis
- NADPH + O2 + Ornithine <=> (2S)-2-azaniumyl-5-(hydroxyamino)pentanoate + H2O + NADP in the cytosol. rxn42682_c0 (EC 1.14.13.195), encoded by WP_077261562.1.

glycogen degradation I
- Phosphate + Maltotetraose => Glucose-1-phosphate + Amylotriose in the cytosol. maltodextrin phosphorylase (EC 2.4.1.1), encoded by WP_045374166.1.

L-lysine degradation VII
- H2O2 + 2-Oxo-6-aminocaproate => 5-Aminopentanoate + H2O + CO2 in the cytosol. RXN-8243, no gene assigned.

UDP-N-acetylmuramoyl-pentapeptide biosynthesis III (meso-diaminopimelate containing)
- ATP + L-Glutamate + UDP-N-acetylmuramoyl-L-alanine => UDP-N-acetyl-alpha-D-muramoyl-L-alanyl-L-glutamate + ADP + Phosphate + H+ in the cytosol. rxn47267_c0 (EC 6.3.2.aa), no gene assigned.
- H2O + ATP + UDP-N-acetyl-alpha-D-muramoyl-L-alanyl-L-glutamate => PPi + AMP + 2 H+ + UDP-N-acetylmuramoyl-L-alanyl-D-glutamate in the cytosol. rxn41387_c0 (EC 5.1.1.e), no gene assigned.

L-histidine degradation II
- H2O + N-Formimino-L-glutamate => N-formyl-L-glutamate + NH3 in the cytosol. N-formimidoyl-L-glutamate iminohydrolase (EC 3.5.3.13), no gene assigned.
- H2O + N-formyl-L-glutamate => L-Glutamate + Formate in the cytosol. beta-citryl-L-glutamate hydrolase (EC 3.5.1.68), no gene assigned.

superpathway of pentose and pentitol degradation
- Glycolaldehyde + an oxidized electron carrier => H+ + Glycolate + A(H2) in the cytosol. rxn41185_c0 (EC 1.2.99.-), no gene assigned.